142 (SBRG/bigg_models): Lipopolysaccharide Biosynthesis / Recycling
Organism: an organism or community that the file does not name
56 reactions and 43 genes.

- H2O [cytosol] + ATP [cytosol] + core oligosaccharide lipid A [cytosol] => Phosphate [cytosol] + H+ [cytosol] + core oligosaccharide lipid A [periplasm] + ADP [cytosol]. Core oligosaccharide lipid A transport via ABC system (periplasm), encoded by EcolC_2682.
- Undecaprenyl diphosphate + core oligosaccharide lipid A => core oligosaccharide lipid A diphosphate + Undecaprenyl phosphate in the periplasm. Lipid A core kinase (periplasm), encoded by EcolC_1473.
- core oligosaccharide lipid A diphosphate [periplasm] + ATP [cytosol] + H2O [cytosol] => ADP [cytosol] + Phosphate [cytosol] + H+ [cytosol] + core oligosaccharide lipid A diphosphate [extracellular]. Core oligosaccharide lipid A diphosphate transport via ABC system (periplasm to extracellular), encoded by EcolC_0500 and EcolC_0499 and EcolC_0501 and EcolC_3751 and EcolC_3750.
- Undecaprenyl phosphate [periplasm] => Undecaprenyl phosphate [cytosol]. Undecaprenyl phosphate transport (cytoplasm to periplasm), no gene assigned.
- uridine 5''-diphospho-{beta}-4-deoxy-4-formamido-L-arabinose + Undecaprenyl phosphate => UDP + undecaprenyl phosphate-4-amino-4-formyl-L-arabinose in the cytosol. Undecaprenyl phosphate-L-Ara4FN transferase, encoded by EcolC_1395.
- H2O + undecaprenyl phosphate-4-amino-4-formyl-L-arabinose => Formate + undecaprenyl phosphate-4-amino-4-deoxy-L-arabinose in the cytosol. Undecaprenyl phosphate-L-Ara4FN formylase, encoded by EcolC_1393.
- undecaprenyl phosphate-4-amino-4-deoxy-L-arabinose [cytosol] => undecaprenyl phosphate-4-amino-4-deoxy-L-arabinose [periplasm]. Transport (cytoplasm to periplasm), encoded by EcolC_1391 and EcolC_1390.
- core oligosaccharide lipid A + undecaprenyl phosphate-4-amino-4-deoxy-L-arabinose => Undecaprenyl phosphate + 4-Amino-4-deoxy-L-arabinose modified core oligosaccharide lipid A in the periplasm. LA4NTpp, encoded by EcolC_1392.
- ATP [cytosol] + H2O [cytosol] + 4-Amino-4-deoxy-L-arabinose modified core oligosaccharide lipid A [periplasm] => Phosphate [cytosol] + H+ [cytosol] + 4-Amino-4-deoxy-L-arabinose modified core oligosaccharide lipid A [extracellular] + ADP [cytosol]. Arabinose modified core oligosaccharide lipid A transport via ABC system (periplasm to extracellular), encoded by EcolC_0500 and EcolC_0499 and EcolC_0501 and EcolC_3751 and EcolC_3750.
- H2O [cytosol] + core oligosaccharide lipid A [periplasm] + ATP [cytosol] => H+ [cytosol] + ADP [cytosol] + core oligosaccharide lipid A [extracellular] + Phosphate [cytosol]. Core oligosaccharide lipid A transport via ABC system (periplasm to extracellular), encoded by EcolC_0500 and EcolC_0499 and EcolC_0501 and EcolC_3751 and EcolC_3750.
- Hexadecanoate (n-C16:0) + core oligosaccharide lipid A + H+ => H2O + hepta-acylated core oligosaccharide lipid A (E. coli) in the extracellular. Core oligosaccharide lipid A:hexadecanoate transferase (n-C16:0) (extracellular membrane), encoded by EcolC_3022.
- (enterobacterial common antigen)x4 core oligosaccharide lipid A [periplasm] + H2O [cytosol] + ATP [cytosol] => (enterobacterial common antigen)x4 core oligosaccharide lipid A [extracellular] + Phosphate [cytosol] + H+ [cytosol] + ADP [cytosol]. Enterobacterial common antigen (x4) core oligosaccharide lipid A transport via ABC system (periplasm to extracellular), encoded by EcolC_0500 and EcolC_0499 and EcolC_0501 and EcolC_3751 and EcolC_3750.
- Undecaprenyl-diphospho N-acetylglucosamine-N-acetylmannosaminuronate-N-acetamido-4,6-dideoxy-D-galactose [cytosol] => Undecaprenyl-diphospho N-acetylglucosamine-N-acetylmannosaminuronate-N-acetamido-4,6-dideoxy-D-galactose [periplasm]. Enterobacterial common antigen transferase (flippase, cytoplasm to periplasm), encoded by EcolC_4211.
- 2 Undecaprenyl-diphospho N-acetylglucosamine-N-acetylmannosaminuronate-N-acetamido-4,6-dideoxy-D-galactose => H+ + (enterobacterial common antigen)x2 undecaprenyl-diphosphate + Undecaprenyl diphosphate in the periplasm. Enterobacterial common antigen polymerase (periplasm), encoded by EcolC_4209 and EcolC_4218.
- (enterobacterial common antigen)x2 undecaprenyl-diphosphate + Undecaprenyl-diphospho N-acetylglucosamine-N-acetylmannosaminuronate-N-acetamido-4,6-dideoxy-D-galactose => (enterobacterial common antigen)x3 undecaprenyl-diphosphate + H+ + Undecaprenyl diphosphate in the periplasm. Enterobacterial common antigen polymerase (periplasm), encoded by EcolC_4209 and EcolC_4218.
- (enterobacterial common antigen)x3 undecaprenyl-diphosphate + Undecaprenyl-diphospho N-acetylglucosamine-N-acetylmannosaminuronate-N-acetamido-4,6-dideoxy-D-galactose => H+ + (enterobacterial common antigen)x4 undecaprenyl-diphosphate + Undecaprenyl diphosphate in the periplasm. Enterobacterial common antigen polymerase (periplasm), encoded by EcolC_4209 and EcolC_4218.
- inner core oligosaccharide lipid A (E coli) + UDPglucose => H+ + UDP + glucosyl-inner core oligosaccharide lipid A in the cytosol. Glucosyltransferase I (LPS core synthesis), encoded by EcolC_0080.
- H2O [cytosol] + ATP [cytosol] + KDO(2)-lipid IV(A) [periplasm] => ADP [cytosol] + Phosphate [cytosol] + H+ [cytosol] + KDO(2)-lipid IV(A) [extracellular]. KDO(2)-lipid IV A transport via ABC system (periplasm to extracellular), encoded by EcolC_0500 and EcolC_0499 and EcolC_0501 and EcolC_3751 and EcolC_3750.
- H2O + Phosphoenolpyruvate + D-Arabinose 5-phosphate => Phosphate + 3-Deoxy-D-manno-octulosonate 8-phosphate in the cytosol. 3-deoxy -D-manno-octulosonic -acid 8-phosphate synthase (EC 2.5.1.55), encoded by EcolC_2411.
- 3-Deoxy-D-manno-octulosonate 8-phosphate + H2O => 3-Deoxy-D-manno-2-octulosonate + Phosphate in the cytosol. 3-deoxy-manno-octulosonate-8-phosphatase (EC 3.1.3.45), encoded by EcolC_0502.
- 3-Deoxy-D-manno-2-octulosonate + CTP => CMP-3-deoxy-D-manno-octulosonate + Diphosphate in the cytosol. 3-deoxy-manno-octulosonate cytidylyltransferase (EC 2.7.7.38), encoded by EcolC_2678.
- 2,3,2'3'-Tetrakis(beta-hydroxymyristoyl)-D-glucosaminyl-1,6-beta-D-glucosamine 1,4'-bisphosphate + CMP-3-deoxy-D-manno-octulosonate => H+ + KDO-lipid IV(A) + CMP in the cytosol. 3-deoxy-D-manno-octulosonic acid transferase (EC 2.4.99.12), encoded by EcolC_0078.
- KDO-lipid IV(A) + CMP-3-deoxy-D-manno-octulosonate => H+ + KDO(2)-lipid IV(A) + CMP in the cytosol. 3-deoxy-D-manno-octulosonic acid transferase (EC 2.4.99.13), encoded by EcolC_0078.
- Dodecanoyl-ACP (n-C12:0ACP) + KDO(2)-lipid IV(A) => KDO(2)-lipid IV(A) with laurate + acyl carrier protein in the cytosol. Endotoxin Synthesis (lauroyl transferase) (EC 2.3.1.241), encoded by EcolC_2546.
- UDP-N-acetyl-D-glucosamine + (R)-3-Hydroxytetradecanoyl-[acyl-carrier protein] <=> acyl carrier protein + UDP-3-O-(3-hydroxytetradecanoyl)-N-acetylglucosamine in the cytosol. UDP-N-acetylglucosamine acyltransferase (EC 2.3.1.129), encoded by EcolC_2507 and EcolC_3479.
- H2O + UDP-3-O-(3-hydroxytetradecanoyl)-N-acetylglucosamine => UDP-3-O-(3-hydroxytetradecanoyl)-D-glucosamine + Acetate in the cytosol. UDP-3-O-acetylglucosamine deacetylase (EC 3.5.1.108), encoded by EcolC_3561.
- UDP-3-O-(3-hydroxytetradecanoyl)-D-glucosamine + (R)-3-Hydroxytetradecanoyl-[acyl-carrier protein] => H+ + UDP-2,3-bis(3-hydroxytetradecanoyl)glucosamine + acyl carrier protein in the cytosol. UDP-3-O-(3-hydroxymyristoyl)glucosamine acyltransferase (EC 2.3.1.191), encoded by EcolC_3481.
- 2,3-Bis(3-hydroxytetradecanoyl)-beta-D-glucosaminyl 1-phosphate + UDP-2,3-bis(3-hydroxytetradecanoyl)glucosamine => UDP + Lipid A Disaccharide + H+ in the cytosol. Lipid A disaccaride synthase (EC 2.4.1.182), encoded by EcolC_3478.
- ATP + Lipid A Disaccharide => H+ + ADP + 2,3,2'3'-Tetrakis(beta-hydroxymyristoyl)-D-glucosaminyl-1,6-beta-D-glucosamine 1,4'-bisphosphate in the cytosol. Tetraacyldisaccharide 4'kinase (EC 2.7.1.130), encoded by EcolC_2681.
- UDP-2,3-bis(3-hydroxytetradecanoyl)glucosamine + H2O => 2 H+ + 2,3-Bis(3-hydroxytetradecanoyl)-beta-D-glucosaminyl 1-phosphate + UMP in the cytosol. UDP-sugar hydrolase (EC 3.6.1.54), encoded by EcolC_3098.
- Myristoyl-ACP (n-C14:0ACP) + KDO(2)-lipid IV(A) with laurate => KDO(2)-lipid (A) + acyl carrier protein in the cytosol. Endotoxin Synthesis (myristoyl transferase) (EC 2.3.1.243), encoded by EcolC_1777.
- KDO(2)-lipid (A) + ADP-L-glycero-D-manno-heptose => H+ + ADP + heptosyl-kdo2-lipidA in the cytosol. Heptosyltransferase I (LPS core synthesis) (EC 2.4), encoded by EcolC_0088.
- heptosyl-kdo2-lipidA + ADP-L-glycero-D-manno-heptose => H+ + ADP + heptosyl-heptosyl-kdo2-lipidA in the cytosol. Heptosyltransferase II (LPS core synthesis) (EC 2), encoded by EcolC_0089.
- ATP + heptosyl-heptosyl-kdo2-lipidA => ADP + phospho-heptosyl-heptosyl-kdo2-lipidA + H+ in the cytosol. LPS heptose kinase I (LPS core synthesis), encoded by EcolC_0081.
- ADP-L-glycero-D-manno-heptose + phospho-heptosyl-heptosyl-kdo2-lipidA => H+ + ADP + heptosyl-phospho-heptosyl-heptosyl-kdo2-lipidA in the cytosol. Heptosyltransferase III (LPS core synthesis), encoded by EcolC_0079.
- H2O [cytosol] + ATP [cytosol] + KDO(2)-lipid (A) [cytosol] => ADP [cytosol] + Phosphate [cytosol] + KDO(2)-lipid (A) [periplasm] + H+ [cytosol]. Lipid A transport via ABC system (periplasm), encoded by EcolC_2682.
- H2O [cytosol] + ATP [cytosol] + KDO(2)-lipid (A) [periplasm] => ADP [cytosol] + H+ [cytosol] + KDO(2)-lipid (A) [extracellular] + Phosphate [cytosol]. Lipid A transport via ABC system (periplasm to extracellular), encoded by EcolC_0500 and EcolC_0499 and EcolC_0501 and EcolC_3751 and EcolC_3750.
- KDO(2)-lipid (A) + Hexadecanoate (n-C16:0) + H+ => hepta-acylated KDO(2)-lipid (A) + H2O in the extracellular. Lipid A:hexadecanoate transferase (n-C16:0) (extracellular membrane), encoded by EcolC_3022.
- phosphatidylethanolamine (dihexadec-9enoyl, n-C16:1) + KDO(2)-lipid (A) => 1,2-Diacyl-sn-glycerol (dihexadec-9-enoyl, n-C16:1) + phosphoethanolamine KDO(2)-lipid (A) in the periplasm. Phosphoethanolamine transferase (c-C16:1), encoded by EcolC_0170.
- phosphoethanolamine KDO(2)-lipid (A) [periplasm] + ATP [cytosol] + H2O [cytosol] => H+ [cytosol] + ADP [cytosol] + Phosphate [cytosol] + phosphoethanolamine KDO(2)-lipid (A) [extracellular]. Phosphoethanolamine lipid A transport via ABC system (periplasm to extracellular), encoded by EcolC_0500 and EcolC_0499 and EcolC_0501 and EcolC_3751 and EcolC_3750.
- KDO(2)-lipid (A) + phosphatidylethanolamine (dioctadec-11-enoyl, n-C18:1) => 1,2-Diacyl-sn-glycerol (dioctadec-11-enoyl, n-C18:1) + phosphoethanolamine KDO(2)-lipid (A) in the periplasm. Phosphoethanolamine transferase (c-C16:1), encoded by EcolC_0170.
- cis-hexadec-9-enoyl-[acyl-carrier protein] (n-C16:1) + KDO(2)-lipid IV(A) => acyl carrier protein + KDO(2)-lipid IV(A) with palmitoleoyl in the cytosol. Endotoxin Synthesis (palmitoleoyl ACP), encoded by EcolC_1291.
- KDO(2)-lipid IV(A) with palmitoleoyl + Myristoyl-ACP (n-C14:0ACP) => cold adapted KDO(2)-lipid (A) + acyl carrier protein in the cytosol. Endotoxin Synthesis (myristoyl transferase), encoded by EcolC_1777.
- H2O [cytosol] + ATP [cytosol] + cold adapted KDO(2)-lipid (A) [cytosol] => Phosphate [cytosol] + cold adapted KDO(2)-lipid (A) [periplasm] + H+ [cytosol] + ADP [cytosol]. Lipid (cold) A transport via ABC system (periplasm), encoded by EcolC_2682.
- cold adapted KDO(2)-lipid (A) [periplasm] + ATP [cytosol] + H2O [cytosol] => H+ [cytosol] + cold adapted KDO(2)-lipid (A) [extracellular] + Phosphate [cytosol] + ADP [cytosol]. Cold lipid A transport via ABC system (periplasm to extracellular), encoded by EcolC_0500 and EcolC_0499 and EcolC_0501 and EcolC_3751 and EcolC_3750.
- (O16 antigen)x4 core oligosaccharide lipid A [periplasm] + ATP [cytosol] + H2O [cytosol] => H+ [cytosol] + Phosphate [cytosol] + ADP [cytosol] + (O16 antigen)x4 core oligosaccharide lipid A [extracellular]. O16 antigen (x4) core oligosaccharide lipid A transport via ABC system (periplasm to extracellular), encoded by EcolC_0500 and EcolC_0499 and EcolC_0501 and EcolC_3751 and EcolC_3750.
- rhamanosyl-N-acetylglucosamyl-undecaprenyl diphosphate + Acetyl-CoA => O-acetyl-rhamanosyl-N-acetylglucosamyl-undecaprenyl diphosphate + CoA in the cytosol. Rhamanosyl-N-acetylglucosamyl-undecaprenyl diphosphate O-acetyltransferase (LPS O16 antigen biosynthesis), encoded by wbbJ.
- UDPglucose + galactofuranosyl-glucosyl-O-acetyl-rhamanosyl-N-acetylglucosamyl-undecaprenyl diphosphate => H+ + UDP + O16 antigen undecaprenyl diphosphate in the cytosol. Glucosyltransferase II (LPS O16 antigen biosynthesis), no gene assigned.
- Sedoheptulose 7-phosphate => D-Glycero-D-manno-heptose 7-phosphate in the cytosol. Sedoheptulose 7-phosphate isomerase (EC 5.3.1.28), encoded by EcolC_3398.
- D-Glycero-D-manno-heptose 7-phosphate + ATP => ADP + H+ + D-Glycero-D-manno-heptose 1,7-bisphosphate in the cytosol. D-glycero-D-manno-heptose 7-phosphate kinase, encoded by EcolC_0647.
- D-Glycero-D-manno-heptose 1,7-bisphosphate + H2O => D-Glycero-D-manno-heptose 1-phosphate + Phosphate in the cytosol. D-glycero-D-manno-heptose 1,7-bisphosphate phosphatase, encoded by EcolC_3459.
- H+ + ATP + D-Glycero-D-manno-heptose 1-phosphate => Diphosphate + ADP-D-glycero-D-manno-heptose in the cytosol. D-glycero-D-manno-hepose 1-phosphate adenyltransferase (EC 2.7.7.70), encoded by EcolC_0647.
- ADP-D-glycero-D-manno-heptose => ADP-L-glycero-D-manno-heptose in the cytosol. ADP-D-glycero-D-manno-heptose epimerase (EC 5.1.3.20), encoded by EcolC_0090.
- UDP-D-glucuronate + NAD+ => CO2 + UDP-4-keto-pyranose + NADH in the cytosol. UDP-glucuronate C-4'' decarboxylase (EC 1.1.1.305), encoded by EcolC_1394.
- UDP-4-keto-pyranose + L-Glutamate <=> uridine 5''-diphospho-{beta}-4-deoxy-4-amino-L-arabinose + 2-Oxoglutarate in the cytosol. UDP-4''-ketopentose:UDP-4-amino-4-deoxy-L-arabinose aminotransferase (EC 2.6.1.87), encoded by EcolC_1396.
- 10-Formyltetrahydrofolate + uridine 5''-diphospho-{beta}-4-deoxy-4-amino-L-arabinose => H+ + uridine 5''-diphospho-{beta}-4-deoxy-4-formamido-L-arabinose + 5,6,7,8-Tetrahydrofolate in the cytosol. UDP-L-Ara4N formyltransferase (EC 2.1.2.13), encoded by EcolC_1394.

Genes: EcolC_0500, EcolC_0499, EcolC_0501, EcolC_3751, EcolC_3750, EcolC_0090, EcolC_1473, EcolC_2682, EcolC_4209, EcolC_4218, EcolC_4211, EcolC_2546, EcolC_1777, EcolC_1291, EcolC_0080, EcolC_0647, EcolC_3459, EcolC_0081, EcolC_0088, EcolC_0089, EcolC_0079, EcolC_2678, EcolC_0502, EcolC_2411, EcolC_1392, EcolC_3022, EcolC_3478, EcolC_0078, wbbJ, EcolC_0170, EcolC_3398, EcolC_2681, EcolC_3481, EcolC_2507, EcolC_3479, EcolC_1394, EcolC_1396, EcolC_3561, EcolC_1391, EcolC_1390, EcolC_1393, EcolC_1395, EcolC_3098